# Biosynthesis of cofactors - Vulpes vulpes (red fox)
KEGG pathway vvp01240
Organism: Vulpes vulpes (red fox) (Eukaryotes > Animals > Mammals > Carnivora)
Derived from the reference map by orthology, which does not show that the pathway is active here.
Class: Pathway map

Heme biosynthesis, animals and fungi, glycine => heme (module M00868, complete in this genome)
1. Glycine => 5-Aminolevulinate. Succinyl-CoA + Glycine <=> 5-Aminolevulinate + CoA + CO2 (R00830, EC 2.3.1.37). Catalysed by 5-aminolevulinate synthase: ALAS1 (112910650), ALAS2 (112912376).
2. 5-Aminolevulinate => Porphobilinogen. 2 5-Aminolevulinate <=> Porphobilinogen + 2 H2O (R00036, EC 4.2.1.24). Catalysed by porphobilinogen synthase: ALAD (112923083).
3. Porphobilinogen => Hydroxymethylbilane. 4 Porphobilinogen + H2O <=> Hydroxymethylbilane + 4 Ammonia (R00084, EC 2.5.1.61). Catalysed by hydroxymethylbilane synthase: HMBS (112920332).
4. Hydroxymethylbilane => Uroporphyrinogen III. Hydroxymethylbilane <=> Uroporphyrinogen III + H2O (R03165, EC 4.2.1.75). Catalysed by uroporphyrinogen-III synthase: UROS (112928810).
5. Uroporphyrinogen III => Coproporphyrinogen III. Uroporphyrinogen III <=> Coproporphyrinogen III + 4 CO2 (R03197, EC 4.1.1.37). Catalysed by uroporphyrinogen decarboxylase: UROD (112914793).
6. Coproporphyrinogen III => Protoporphyrinogen IX. Coproporphyrinogen III + Oxygen <=> Protoporphyrinogen IX + 2 CO2 + 2 H2O (R03220, EC 1.3.3.3). Catalysed by coproporphyrinogen III oxidase: CPOX (112913371).
7. Protoporphyrinogen IX => Protoporphyrin. Protoporphyrinogen IX + 3 Oxygen <=> Protoporphyrin + 3 Hydrogen peroxide (R03222, EC 1.3.3.4). Catalysed by protoporphyrinogen/coproporphyrinogen III oxidase: PPOX (112910046).
8. Protoporphyrin => Heme. Protoporphyrin + Fe2+ <=> Heme + 2 H+ (R00310, EC 4.98.1.1). Catalysed by protoporphyrin/coproporphyrin ferrochelatase: FECH (112919286).

NAD biosynthesis, tryptophan => quinolinate => NAD (module M00912, complete in this genome)
1. L-Tryptophan => L-Formylkynurenine. L-Tryptophan + Oxygen <=> L-Formylkynurenine (R00678, EC 1.13.11.11, 1.13.11.52). Catalysed by tryptophan 2,3-dioxygenase: TDO2 (112933444); indoleamine 2,3-dioxygenase: IDO2 (112916145), IDO1 (112916272).
2. L-Formylkynurenine => L-Kynurenine. L-Formylkynurenine + H2O <=> Formate + L-Kynurenine (R01959, EC 3.5.1.9). Catalysed by arylformamidase: AFMID (112920616).
3. L-Kynurenine => 3-Hydroxy-L-kynurenine. L-Kynurenine + Oxygen + NADPH + H+ <=> 3-Hydroxy-L-kynurenine + NADP+ + H2O (R01960, EC 1.14.13.9). Catalysed by kynurenine 3-monooxygenase: KMO (112923517).
4. 3-Hydroxy-L-kynurenine => 3-Hydroxyanthranilate. 3-Hydroxy-L-kynurenine + H2O <=> 3-Hydroxyanthranilate + L-Alanine (R02668, EC 3.7.1.3). Catalysed by kynureninase: KYNU (112926847).
5. 3-Hydroxyanthranilate => 2-Amino-3-carboxymuconate semialdehyde. 3-Hydroxyanthranilate + Oxygen <=> 2-Amino-3-carboxymuconate semialdehyde (R02665, EC 1.13.11.6). Catalysed by 3-hydroxyanthranilate 3,4-dioxygenase: HAAO (112915197).
6. 2-Amino-3-carboxymuconate semialdehyde => Quinolinate. Quinolinate + H2O <=> 2-Amino-3-carboxymuconate semialdehyde (R04293). Non-enzymatic.
7. Quinolinate => Nicotinate D-ribonucleotide. Nicotinate D-ribonucleotide + Diphosphate + CO2 <=> Quinolinate + 5-Phospho-alpha-D-ribose 1-diphosphate (R03348, EC 2.4.2.19). Catalysed by nicotinate-nucleotide pyrophosphorylase (carboxylating): QPRT (112929228).
8. Nicotinate D-ribonucleotide => Deamino-NAD+. ATP + Nicotinate D-ribonucleotide <=> Diphosphate + Deamino-NAD+ (R03005, EC 2.7.7.1, 2.7.7.18). Catalysed by nicotinamide mononucleotide adenylyltransferase: NMNAT2 (112921808), NMNAT1 (112924661), NMNAT3 (112934974).
9. Deamino-NAD+ => NAD+. ATP + Deamino-NAD+ + L-Glutamine + H2O <=> AMP + Diphosphate + NAD+ + L-Glutamate (R00257, EC 6.3.5.1). Catalysed by NAD+ synthase (glutamine-hydrolysing): NADSYN1 (112924151).

Ubiquinone biosynthesis, eukaryotes, 4-hydroxybenzoate + polyprenyl-PP => ubiquinone (module M00128, complete in this genome)
1. 4-Hydroxybenzoate + all-trans-Polyprenyl diphosphate => 4-Hydroxy-3-polyprenylbenzoate. all-trans-Polyprenyl diphosphate + 4-Hydroxybenzoate <=> 4-Hydroxy-3-polyprenylbenzoate + Diphosphate (R05000, EC 2.5.1.39). Catalysed by 4-hydroxybenzoate polyprenyltransferase: COQ2 (112919689).
2. 4-Hydroxy-3-polyprenylbenzoate => 3,4-Dihydroxy-5-polyprenylbenzoate. 4-Hydroxy-3-polyprenylbenzoate + 2 Reduced [2Fe-2S] ferredoxin + Oxygen + 2 H+ <=> 3,4-Dihydroxy-5-polyprenylbenzoate + 2 Oxidized [2Fe-2S] ferredoxin + H2O (R08770, EC 1.14.15.45). Catalysed by 4-hydroxy-3-polyprenylbenzoate 5-hydroxylase / 2-methoxy-6-polyprenylphenol 4-hydroxylase: COQ6 (112927262).
3. 3,4-Dihydroxy-5-polyprenylbenzoate => 3-Methoxy-4-hydroxy-5-polyprenylbenzoate. 3,4-Dihydroxy-5-polyprenylbenzoate + S-Adenosyl-L-methionine <=> 3-Methoxy-4-hydroxy-5-polyprenylbenzoate + S-Adenosyl-L-homocysteine (R08771, EC 2.1.1.114). Catalysed by polyprenyldihydroxybenzoate methyltransferase / 3-demethylubiquinol 3-O-methyltransferase: COQ3 (112923176).
4. 3-Methoxy-4-hydroxy-5-polyprenylbenzoate => 2-Polyprenyl-6-methoxyphenol. 3-Methoxy-4-hydroxy-5-polyprenylbenzoate <=> 2-Polyprenyl-6-methoxyphenol + CO2 (R08772, EC 4.1.1.130). Catalysed by 4-hydroxy-3-methoxy-5-polyprenylbenzoate decarboxylase: COQ4 (112927936).
5. 2-Polyprenyl-6-methoxyphenol => 2-Methoxy-6-all-trans-polyprenyl-1,4-benzoquinol. 2-Polyprenyl-6-methoxyphenol + 2 Reduced [2Fe-2S] ferredoxin + Oxygen + 2 H+ <=> 2-Methoxy-6-all-trans-polyprenyl-1,4-benzoquinol + 2 Oxidized [2Fe-2S] ferredoxin + H2O (R13426, EC 1.14.15.46). Catalysed by 4-hydroxy-3-polyprenylbenzoate 5-hydroxylase / 2-methoxy-6-polyprenylphenol 4-hydroxylase: COQ6.
6. 2-Methoxy-6-all-trans-polyprenyl-1,4-benzoquinol => 5-Methoxy-2-methyl-3-(all-trans-polyprenyl)benzene-1,4-diol. S-Adenosyl-L-methionine + 2-Methoxy-6-all-trans-polyprenyl-1,4-benzoquinol <=> S-Adenosyl-L-homocysteine + 5-Methoxy-2-methyl-3-(all-trans-polyprenyl)benzene-1,4-diol (R09737, EC 2.1.1.201). Catalysed by 2-methoxy-6-polyprenyl-1,4-benzoquinol methylase: COQ5 (112932884).
7. 5-Methoxy-2-methyl-3-(all-trans-polyprenyl)benzene-1,4-diol => 2-Polyprenyl-3-methyl-6-methoxy-1,4-benzoquinone. Reaction R13456. No gene is listed for this step.
8. 2-Polyprenyl-3-methyl-6-methoxy-1,4-benzoquinone => 2-Polyprenyl-3-methyl-5-hydroxy-6-methoxy-1,4-benzoquinone. 2-Polyprenyl-3-methyl-6-methoxy-1,4-benzoquinone + NADH + Oxygen <=> 2-Polyprenyl-3-methyl-5-hydroxy-6-methoxy-1,4-benzoquinone + NAD+ + H2O (R13408, EC 1.14.13.253). Catalysed by 3-demethoxyubiquinone 3-hydroxylase (NADH): COQ7 (112923363).
9. 2-Polyprenyl-3-methyl-5-hydroxy-6-methoxy-1,4-benzoquinone => Ubiquinone. 2-Polyprenyl-3-methyl-5-hydroxy-6-methoxy-1,4-benzoquinone + S-Adenosyl-L-methionine <=> Ubiquinone + S-Adenosyl-L-homocysteine (R08781, EC 2.1.1.64). Catalysed by polyprenyldihydroxybenzoate methyltransferase / 3-demethylubiquinol 3-O-methyltransferase: COQ3.

Ascorbate biosynthesis, animals, glucose-1P => ascorbate (module M00129, complete in this genome)
1. D-Glucose 1-phosphate => UDP-glucose. UTP + D-Glucose 1-phosphate <=> Diphosphate + UDP-glucose (R00289, EC 2.7.7.9). Catalysed by UTP--glucose-1-phosphate uridylyltransferase: UGP2 (112915295).
2. UDP-glucose => UDP-glucuronate. UDP-glucose + H2O + 2 NAD+ <=> UDP-glucuronate + 2 NADH + 2 H+ (R00286, EC 1.1.1.22). Catalysed by UDPglucose 6-dehydrogenase: UGDH (112919384).
3. UDP-glucuronate => beta-D-Glucuronoside. UDP-glucuronate + ROH <=> UDP + beta-D-Glucuronoside (R01383, EC 2.4.1.17). Catalysed by glucuronosyltransferase: 112923606, 112923639, UGT2A2 (112923689), 112923691, 112923692, 112923693, 112925443, 112925444, 112925445, 112925450, 112925451, 112925452, 112925484.
4. beta-D-Glucuronoside => D-Glucuronate. H2O + beta-D-Glucuronoside <=> D-Glucuronate + Alcohol (R01478, EC 3.2.1.31). Catalysed by beta-glucuronidase: GUSB (112934116).
5. D-Glucuronate => L-Gulonate. L-Gulonate + NADP+ <=> D-Glucuronate + NADPH + H+ (R01481, EC 1.1.1.2). Catalysed by alcohol dehydrogenase (NADP+): AKR1A1 (112914782).
6. L-Gulonate => L-Gulono-1,4-lactone. L-Gulono-1,4-lactone + H2O <=> L-Gulonate (R02933, EC 3.1.1.17). Catalysed by gluconolactonase: RGN (112907278).
7. L-Gulono-1,4-lactone => Ascorbate. L-Gulono-1,4-lactone + Oxygen <=> L-xylo-Hexulonolactone + Hydrogen peroxide (R03184, EC 1.1.3.8). Catalysed by L-gulonolactone oxidase: 112926784. Then: Ascorbate <=> L-xylo-Hexulonolactone (R00647). Non-enzymatic. Alternatively: L-Gulono-1,4-lactone + Oxygen <=> Ascorbate + Hydrogen peroxide (R10053, EC 1.1.3.8). Catalysed by L-gulonolactone oxidase: 112926784.

Adenine ribonucleotide biosynthesis, IMP => ADP,ATP (module M00049, complete in this genome)
1. IMP => N6-(1,2-Dicarboxyethyl)-AMP. GTP + IMP + L-Aspartate <=> GDP + Orthophosphate + N6-(1,2-Dicarboxyethyl)-AMP (R01135, EC 6.3.4.4). Catalysed by adenylosuccinate synthase: ADSS2 (112923534), ADSS1 (112930306).
2. N6-(1,2-Dicarboxyethyl)-AMP => AMP. N6-(1,2-Dicarboxyethyl)-AMP <=> Fumarate + AMP (R01083, EC 4.3.2.2). Catalysed by adenylosuccinate lyase: ADSL (112934035).
3. AMP => ADP. ATP + AMP <=> 2 ADP (R00127, EC 2.7.4.3). Catalysed by adenylate kinase: AK4 (112907921), 112911845, AK5 (112924460), AK1 (112927915), AK8 (112928003), AK7 (112930239), AK2 (112931743); adenylate kinase: AK6 (112908199), 112918386; adenylate/nucleoside-diphosphate kinase: AK9 (112925166). Alternatively: Nucleoside triphosphate + AMP <=> NDP + ADP (R00333, EC 2.7.4.10). Catalysed by nucleoside-triphosphate--adenylate kinase: 112910958, AK3 (112922146), 112932420.
4. ADP => ATP. ATP + NDP <=> ADP + Nucleoside triphosphate (R00331, EC 2.7.4.6). Catalysed by nucleoside-diphosphate kinase: NME4 (112909096), NME6 (112912156), NME1 (112917880), 112917881, NME7 (112923489); adenylate/nucleoside-diphosphate kinase: AK9.

Pyrimidine ribonucleotide biosynthesis, UMP => UDP/UTP,CDP/CTP (module M00052, complete in this genome)
1. UMP <=> UDP. ATP + UMP <=> ADP + UDP (R00158, EC 2.7.4.14). Catalysed by UMP-CMP kinase: CMPK1 (112914744); UMP-CMP kinase 2, mitochondrial: CMPK2 (112927769).
2. UDP <=> UTP. ATP + UDP <=> ADP + UTP (R00156, EC 2.7.4.6). Catalysed by nucleoside-diphosphate kinase: NME4, NME6, NME1, 112917881, NME7; adenylate/nucleoside-diphosphate kinase: AK9.
3. UTP => CTP. ATP + UTP + Ammonia <=> ADP + Orthophosphate + CTP (R00571, EC 6.3.4.2). Catalysed by CTP synthase: CTPS1 (112908217), CTPS2 (112919145). Alternatively: ATP + UTP + L-Glutamine + H2O <=> ADP + Orthophosphate + CTP + L-Glutamate (R00573, EC 6.3.4.2). Catalysed by CTP synthase: CTPS1, CTPS2.
4. CTP <=> CDP. ATP + CDP <=> ADP + CTP (R00570, EC 2.7.4.6). Catalysed by nucleoside-diphosphate kinase: NME4, NME6, NME1, 112917881, NME7; adenylate/nucleoside-diphosphate kinase: AK9.

C1-unit interconversion, eukaryotes (module M00141, complete in this genome)
1. Tetrahydrofolate => 5,10-Methylenetetrahydrofolate. 5,10-Methylenetetrahydrofolate + Glycine + H2O <=> Tetrahydrofolate + L-Serine (R00945, EC 2.1.2.1). Catalysed by glycine hydroxymethyltransferase: SHMT2 (112922355), SHMT1 (112924952).
2. 5,10-Methylenetetrahydrofolate <=> 5,10-Methenyltetrahydrofolate. 5,10-Methylenetetrahydrofolate + NADP+ <=> 5,10-Methenyltetrahydrofolate + NADPH (R01220, EC 1.5.1.5). Catalysed by methylenetetrahydrofolate dehydrogenase (NADP+) / methenyltetrahydrofolate cyclohydrolase / formyltetrahydrofolate synthetase: 112922441, MTHFD1 (112927162). Alternatively: 5,10-Methylenetetrahydrofolate + NAD+ <=> 5,10-Methenyltetrahydrofolate + NADH (R01218, EC 1.5.1.15). Catalysed by methylenetetrahydrofolate dehydrogenase(NAD+) / 5,10-methenyltetrahydrofolate cyclohydrolase: MTHFD2L (112909247), MTHFD2 (112916728).
3. 5,10-Methenyltetrahydrofolate <=> 10-Formyltetrahydrofolate. 5,10-Methenyltetrahydrofolate + H2O <=> 10-Formyltetrahydrofolate + H+ (R01655, EC 3.5.4.9). Catalysed by methylenetetrahydrofolate dehydrogenase (NADP+) / methenyltetrahydrofolate cyclohydrolase / formyltetrahydrofolate synthetase: 112922441, MTHFD1; methylenetetrahydrofolate dehydrogenase(NAD+) / 5,10-methenyltetrahydrofolate cyclohydrolase: MTHFD2L, MTHFD2.
4. 10-Formyltetrahydrofolate => Tetrahydrofolate. Tetrahydrofolate + Formate + ATP <=> ADP + Orthophosphate + 10-Formyltetrahydrofolate (R00943, EC 6.3.4.3). Catalysed by methylenetetrahydrofolate dehydrogenase (NADP+) / methenyltetrahydrofolate cyclohydrolase / formyltetrahydrofolate synthetase: 112922441, MTHFD1; monofunctional C1-tetrahydrofolate synthase, mitochondrial: MTHFD1L (112919521).

Coenzyme A biosynthesis, pantothenate => CoA (module M00120, complete in this genome)
1. Pantothenate => D-4'-Phosphopantothenate. ATP + Pantothenate <=> ADP + D-4'-Phosphopantothenate (R03018, EC 2.7.1.33). Catalysed by type II pantothenate kinase: PANK1 (112913646), PANK3 (112926403), PANK2 (112930077).
2. D-4'-Phosphopantothenate => (R)-4'-Phosphopantothenoyl-L-cysteine. ATP + D-4'-Phosphopantothenate + L-Cysteine <=> AMP + Diphosphate + (R)-4'-Phosphopantothenoyl-L-cysteine (R04230, EC 6.3.2.51). Catalysed by phosphopantothenate---cysteine ligase (ATP): PPCS (112908230).
3. (R)-4'-Phosphopantothenoyl-L-cysteine => Pantetheine 4'-phosphate. (R)-4'-Phosphopantothenoyl-L-cysteine <=> Pantetheine 4'-phosphate + CO2 (R03269, EC 4.1.1.36). Catalysed by phosphopantothenoylcysteine decarboxylase: PPCDC (112909722).
4. Pantetheine 4'-phosphate => Dephospho-CoA. ATP + Pantetheine 4'-phosphate <=> Diphosphate + Dephospho-CoA (R03035, EC 2.7.7.3). Catalysed by phosphopantetheine adenylyltransferase / dephospho-CoA kinase: COASY (112910766).
5. Dephospho-CoA => CoA. ATP + Dephospho-CoA <=> ADP + CoA (R00130, EC 2.7.1.24). Catalysed by phosphopantetheine adenylyltransferase / dephospho-CoA kinase: COASY.

Molybdenum cofactor biosynthesis, GTP => molybdenum cofactor (module M00880, complete in this genome)
1. GTP => (8S)-3',8-Cyclo-7,8-dihydroguanosine 5'-triphosphate. GTP + S-Adenosyl-L-methionine + Reduced acceptor <=> (8S)-3',8-Cyclo-7,8-dihydroguanosine 5'-triphosphate + 5'-Deoxyadenosine + L-Methionine + Acceptor (R09394, EC 4.1.99.22). Catalysed by GTP 3',8-cyclase / cyclic pyranopterin monophosphate synthase: MOCS1 (112913965).
2. (8S)-3',8-Cyclo-7,8-dihydroguanosine 5'-triphosphate => Precursor Z. (8S)-3',8-Cyclo-7,8-dihydroguanosine 5'-triphosphate + H2O <=> Precursor Z + Diphosphate (R11372, EC 4.6.1.17). Catalysed by GTP 3',8-cyclase / cyclic pyranopterin monophosphate synthase: MOCS1.
3. Precursor Z => Molybdopterin. Precursor Z + 2 Thiocarboxy-[sulfur-carrier protein] <=> Molybdopterin + 2 Sulfur-carrier protein (R09395, EC 2.8.1.12). Catalysed by molybdopterin synthase catalytic subunit: MOCS2 (112933760).
4. Molybdopterin => Adenylated molybdopterin. ATP + Molybdopterin <=> Diphosphate + Adenylated molybdopterin (R09726, EC 2.7.7.75). Catalysed by gephyrin: GPHN (112927178).
5. Adenylated molybdopterin => Molybdoenzyme molybdenum cofactor. Adenylated molybdopterin + Molybdate <=> Molybdoenzyme molybdenum cofactor + AMP + H2O (R09735, EC 2.10.1.1). Catalysed by gephyrin: GPHN.

Lipoic acid biosynthesis, animals and bacteria, octanoyl-ACP => dihydrolipoyl-H => dihydrolipoyl-E2 (module M00883, complete in this genome)
1. Octanoyl-[acp] => [Glycine cleavage system H]-N6-octanoyl-L-lysine. Octanoyl-[acp] + Glycine cleavage system H <=> [Glycine cleavage system H]-N6-octanoyl-L-lysine + Acyl-carrier protein (R12428, EC 2.3.1.181). Catalysed by lipoyl(octanoyl) transferase 2: LIPT2 (112928650).
2. [Glycine cleavage system H]-N6-octanoyl-L-lysine => Dihydrolipoylprotein. [Glycine cleavage system H]-N6-octanoyl-L-lysine + [Fe-S] cluster scaffold protein carrying a [4Fe-4S]2+ cluster + 2 S-Adenosyl-L-methionine + 2 Reduced [2Fe-2S] ferredoxin + 8 H+ <=> Dihydrolipoylprotein + [Fe-S] cluster scaffold protein + 2 Hydrogen sulfide + 4 Fe2+ + 2 L-Methionine + 2 5'-Deoxyadenosine + 2 Oxidized [2Fe-2S] ferredoxin (R12424, EC 2.8.1.8). Catalysed by lipoyl synthase: LIAS (112919348).
3. Dihydrolipoylprotein => Enzyme N6-(dihydrolipoyl)lysine. Dihydrolipoylprotein + Lipoyl-carrier protein E2 <=> Glycine cleavage system H + Enzyme N6-(dihydrolipoyl)lysine (R12432, EC 2.3.1.204). Catalysed by lipoyltransferase 1: LIPT1 (112915167).

Glutathione biosynthesis, glutamate => glutathione (module M00118, complete in this genome)
1. L-Glutamate => gamma-L-Glutamyl-L-cysteine. ATP + L-Glutamate + L-Cysteine <=> ADP + Orthophosphate + gamma-L-Glutamyl-L-cysteine (R00894, EC 6.3.2.2). Catalysed by glutamate---cysteine ligase catalytic subunit: GCLC (112914076); glutamate---cysteine ligase regulatory subunit: GCLM (112918440).
2. gamma-L-Glutamyl-L-cysteine => Glutathione. ATP + gamma-L-Glutamyl-L-cysteine + Glycine <=> ADP + Orthophosphate + Glutathione (R00497, EC 6.3.2.3). Catalysed by glutathione synthase: GSS (112928227).

De novo pyrimidine biosynthesis, glutamine (+ PRPP) => UMP (module M00051, partly present)
1. L-Glutamine => Carbamoyl phosphate. 2 ATP + L-Glutamine + HCO3- + H2O <=> 2 ADP + Orthophosphate + L-Glutamate + Carbamoyl phosphate (R00575, EC 6.3.5.5). Catalysed by carbamoyl-phosphate synthase / aspartate carbamoyltransferase / dihydroorotase: CAD (112908478).
2. Carbamoyl phosphate => N-Carbamoyl-L-aspartate. Carbamoyl phosphate + L-Aspartate <=> Orthophosphate + N-Carbamoyl-L-aspartate (R01397, EC 2.1.3.2). Catalysed by carbamoyl-phosphate synthase / aspartate carbamoyltransferase / dihydroorotase: CAD.
3. N-Carbamoyl-L-aspartate => (S)-Dihydroorotate. (S)-Dihydroorotate + H2O <=> N-Carbamoyl-L-aspartate (R01993, EC 3.5.2.3). Catalysed by carbamoyl-phosphate synthase / aspartate carbamoyltransferase / dihydroorotase: CAD.
4. (S)-Dihydroorotate => Orotate. (S)-Dihydroorotate + Quinone <=> Orotate + Hydroquinone (R01868, EC 1.3.5.2). Catalysed by dihydroorotate dehydrogenase: DHODH (112929484).
5. Orotate + 5-Phospho-alpha-D-ribose 1-diphosphate => Orotidine 5'-phosphate. Orotidine 5'-phosphate + Diphosphate <=> Orotate + 5-Phospho-alpha-D-ribose 1-diphosphate (R01870, EC 2.4.2.10). Catalysed by uridine monophosphate synthetase: UMPS (112913509).
6. Orotidine 5'-phosphate => UMP. Orotidine 5'-phosphate <=> UMP + CO2 (R00965, EC 4.1.1.23). Catalysed by uridine monophosphate synthetase: UMPS.

Heme biosynthesis, bacteria, glutamyl-tRNA => coproporphyrin III => heme (module M00926, partly present)
1. L-Glutamyl-tRNA(Glu) => (S)-4-Amino-5-oxopentanoate. Reaction R04109. No gene is listed for this step.
2. (S)-4-Amino-5-oxopentanoate => 5-Aminolevulinate. Reaction R02272. No gene is listed for this step.
3. 5-Aminolevulinate => Porphobilinogen. Reaction R00036 (ALAD), as in step 2 of module M00868.
4. Porphobilinogen => Hydroxymethylbilane. Reaction R00084 (HMBS), as in step 3 of module M00868.
5. Hydroxymethylbilane => Uroporphyrinogen III. Reaction R03165 (UROS), as in step 4 of module M00868.
6. Uroporphyrinogen III => Coproporphyrinogen III. Reaction R03197 (UROD), as in step 5 of module M00868.
7. Coproporphyrinogen III => Coproporphyrin III. Coproporphyrinogen III + 3 Oxygen <=> Coproporphyrin III + 3 Hydrogen peroxide (R04178, EC 1.3.3.15). Catalysed by protoporphyrinogen/coproporphyrinogen III oxidase: PPOX.
8. Coproporphyrin III => Fe-coproporphyrin III. Fe-coproporphyrin III + 2 H+ <=> Coproporphyrin III + Fe2+ (R11329, EC 4.99.1.9). Catalysed by protoporphyrin/coproporphyrin ferrochelatase: FECH.
9. Fe-coproporphyrin III => Heme. Reaction R11522. No gene is listed for this step.

NAD biosynthesis, aspartate => quinolinate => NAD (module M00115, partly present)
1. L-Aspartate => Iminoaspartate. L-Aspartate + NAD+ <=> Iminoaspartate + NADH + H+ (R07410, EC 1.4.1.21). Catalysed by aspartate dehydrogenase: ASPDH (112931209). Alternatively: L-Aspartate + NADP+ <=> Iminoaspartate + NADPH + H+ (R07407, EC 1.4.1.21). Catalysed by aspartate dehydrogenase: ASPDH.
2. Iminoaspartate => Quinolinate. Reaction R04292. No gene is listed for this step.
3. Quinolinate => Nicotinate D-ribonucleotide. Reaction R03348 (QPRT), as in step 7 of module M00912.
4. Nicotinate D-ribonucleotide => Deamino-NAD+. Reaction R03005 (NMNAT2, NMNAT1, NMNAT3), as in step 8 of module M00912.
5. Deamino-NAD+ => NAD+. Reaction R00257 (NADSYN1), as in step 9 of module M00912.

Lipoic acid biosynthesis, plants and bacteria, octanoyl-ACP => dihydrolipoyl-E2/H (module M00881, partly present)
1. Octanoyl-[acp] => [Lipoyl-carrier protein E2]-N6-octanoyl-L-lysine. Octanoyl-[acp] + Lipoyl-carrier protein E2 <=> [Lipoyl-carrier protein E2]-N6-octanoyl-L-lysine + Acyl-carrier protein (R12427, EC 2.3.1.181). Catalysed by lipoyltransferase 1: LIPT1.
2. [Lipoyl-carrier protein E2]-N6-octanoyl-L-lysine => Enzyme N6-(dihydrolipoyl)lysine. [Lipoyl-carrier protein E2]-N6-octanoyl-L-lysine + [Fe-S] cluster scaffold protein carrying a [4Fe-4S]2+ cluster + 2 S-Adenosyl-L-methionine + 2 Reduced [2Fe-2S] ferredoxin + 8 H+ <=> Enzyme N6-(dihydrolipoyl)lysine + [Fe-S] cluster scaffold protein + 2 Hydrogen sulfide + 4 Fe2+ + 2 L-Methionine + 2 5'-Deoxyadenosine + 2 Oxidized [2Fe-2S] ferredoxin (R12423, EC 2.8.1.8). Catalysed by lipoyl synthase: LIAS.
3. From the substrate of step 1: Octanoyl-[acp] => [Glycine cleavage system H]-N6-octanoyl-L-lysine. Reaction R12428 (LIPT2), as in step 1 of module M00883.
4. [Glycine cleavage system H]-N6-octanoyl-L-lysine => Dihydrolipoylprotein. Reaction R12424 (LIAS), as in step 2 of module M00883.

Further reactions
L-Glutamate => L-Glutamyl-tRNA(Glu). tRNA(Glu) + L-Glutamate + ATP <=> L-Glutamyl-tRNA(Glu) + Diphosphate + AMP (R05578, EC 6.1.1.17). Catalysed by glutamyl-tRNA synthetase: EARS2 (112908309); bifunctional glutamyl/prolyl-tRNA synthetase: EPRS1 (112914334).
Malonyl-[acp] methyl ester => 3-Ketoglutaryl-[acp] methyl ester. Malonyl-[acp] methyl ester + Malonyl-[acyl-carrier protein] <=> 3-Ketoglutaryl-[acp] methyl ester + CO2 + Acyl-carrier protein (R10115, EC 2.3.1.179). Catalysed by 3-oxoacyl-[acyl-carrier-protein] synthase II: OXSM (112925583).
Glutaryl-[acp] methyl ester => 3-Ketopimeloyl-[acp] methyl ester. Glutaryl-[acp] methyl ester + Malonyl-[acyl-carrier protein] <=> 3-Ketopimeloyl-[acp] methyl ester + CO2 + Acyl-carrier protein (R10119, EC 2.3.1.179). Catalysed by 3-oxoacyl-[acyl-carrier-protein] synthase II: OXSM.
Riboflavin => FMN. ATP + Riboflavin <=> ADP + FMN (R00549, EC 2.7.1.26). Catalysed by riboflavin kinase: RFK (112922095).
FMN => FAD. ATP + FMN <=> Diphosphate + FAD (R00161, EC 2.7.7.2). Catalysed by FAD synthetase: FLAD1 (112918900).
5-Methoxy-2-methyl-3-(all-trans-polyprenyl)benzene-1,4-diol => 3-Demethylubiquinol. 5-Methoxy-2-methyl-3-(all-trans-polyprenyl)benzene-1,4-diol + Reduced acceptor + Oxygen <=> 3-Demethylubiquinol + Acceptor + H2O (R12067, EC 1.14.99.60). Catalysed by 3-demethoxyubiquinol 3-hydroxylase: COQ7.
Cob(II)yrinate a,c diamide => Adenosyl cobyrinate a,c diamide. 2 ATP + 2 Cob(II)yrinate a,c diamide + [Reduced NADPH---hemoprotein reductase] <=> 2 Triphosphate + 2 Adenosyl cobyrinate a,c diamide + [Oxidized NADPH---hemoprotein reductase] (R12184, EC 2.5.1.17). Catalysed by cob(I)alamin adenosyltransferase: MMAB (112910493).
D-Fructose 6-phosphate => D-Mannose 6-phosphate. D-Mannose 6-phosphate <=> D-Fructose 6-phosphate (R00772, EC 5.3.1.8). Catalysed by mannose-6-phosphate isomerase: MPI (112909341).
D-Mannose 6-phosphate <=> D-Mannose 1-phosphate (R01818, EC 5.4.2.8). Catalysed by phosphomannomutase: PMM2 (112923303), PMM1 (112934083).
D-Mannose 1-phosphate => GDP-mannose. GTP + D-Mannose 1-phosphate <=> Diphosphate + GDP-mannose (R00885, EC 2.7.7.13). Catalysed by mannose-1-phosphate guanylyltransferase: GMPPB (112911432), GMPPA (112922514).
Dihydropteroate => Dihydrofolate. ATP + Dihydropteroate + L-Glutamate <=> ADP + Orthophosphate + Dihydrofolate (R02237, EC 6.3.2.17). Catalysed by folylpolyglutamate synthase: FPGS (112927912).
Dihydrofolate <=> Tetrahydrofolate. Tetrahydrofolate + NAD+ <=> Dihydrofolate + NADH + H+ (R00936, EC 1.5.1.3). Catalysed by dihydrofolate reductase: DHFR (112919725).
Dihydrofolate <=> Tetrahydrofolate. Tetrahydrofolate + NADP+ <=> Dihydrofolate + NADPH + H+ (R00939, EC 1.5.1.3). Catalysed by dihydrofolate reductase: DHFR.
2-Oxo-3-hydroxy-4-phosphobutanoate <=> O-Phospho-4-hydroxy-L-threonine. O-Phospho-4-hydroxy-L-threonine + 2-Oxoglutarate <=> 2-Oxo-3-hydroxy-4-phosphobutanoate + L-Glutamate (R05085, EC 2.6.1.52). Catalysed by phosphoserine aminotransferase: PSAT1 (112922084).
Pyridoxine phosphate => Pyridoxal phosphate. Pyridoxine phosphate + Oxygen <=> Hydrogen peroxide + Pyridoxal phosphate (R00278, EC 1.4.3.5). Catalysed by pyridoxamine 5'-phosphate oxidase: PNPO (112917820).
Thiamin monophosphate => Thiamine. Thiamin monophosphate + H2O <=> Thiamine + Orthophosphate (R02135, EC 3.1.3.1). Catalysed by alkaline phosphatase: ALPI (112925455), ALPL (112929839).
Thiamine => Thiamin diphosphate. ATP + Thiamine <=> AMP + Thiamin diphosphate (R00619, EC 2.7.6.2). Catalysed by thiamine pyrophosphokinase: TPK1 (112934815).
L-Valine <=> 3-Methyl-2-oxobutanoic acid. L-Valine + 2-Oxoglutarate <=> 3-Methyl-2-oxobutanoic acid + L-Glutamate (R01214, EC 2.6.1.42). Catalysed by branched-chain amino acid aminotransferase: BCAT1 (112917462), BCAT2 (112931345).
3-Aminopropanal => beta-Alanine. 3-Aminopropanal + NAD+ + H2O <=> beta-Alanine + NADH + H+ (R00904, EC 1.2.1.3). Catalysed by aldehyde dehydrogenase (NAD+): ALDH3A2 (112924938), ALDH1B1 (112930827), ALDH16A1 (112931252), ALDH2 (112935246).
7,8-Dihydroneopterin 3'-triphosphate => 7,8-Dihydroneopterin. 7,8-Dihydroneopterin 3'-triphosphate + 3 H2O <=> 7,8-Dihydroneopterin + 3 Orthophosphate (R04620, EC 3.1.3.1). Catalysed by alkaline phosphatase: ALPI, ALPL.
Phylloquinol => Vitamin K1 epoxide. Gla protein + Vitamin K1 epoxide + H2O <=> Gla protein precursor + Phylloquinol + CO2 + Oxygen (R05144, EC 4.1.1.90). Catalysed by vitamin K-dependent gamma-carboxylase: GGCX (112916676).
Vitamin K1 epoxide => Phylloquinone. Phylloquinone + Oxidized dithiothreitol + H2O <=> Vitamin K1 epoxide + Dithiothreitol (R03511, EC 1.17.4.4). Catalysed by vitamin-K-epoxide reductase (warfarin-sensitive): VKORC1 (112929263), VKORC1L1 (112934105).
Phylloquinone => Phylloquinol. Phylloquinone + NADH + H+ <=> Phylloquinol + NAD+ (R03816, EC 1.6.5.2). Catalysed by NAD(P)H dehydrogenase (quinone): NQO1 (112929475).
Heme => Heme O. Heme + H2O + trans,trans-Farnesyl diphosphate <=> Heme O + Diphosphate (R07411, EC 2.5.1.141). Catalysed by heme o synthase: COX10 (112924910).
Heme O => Heme A. Heme O + H2O + 2 Acceptor <=> Heme A + 2 Reduced acceptor (R07412, EC 1.17.99.9). Catalysed by heme a synthase: COX15 (112914733).
GTP => 7,8-Dihydroneopterin 3'-triphosphate. GTP + H2O <=> 7,8-Dihydroneopterin 3'-triphosphate + Formate (R00424, EC 3.5.4.16). Catalysed by GTP cyclohydrolase IA: GCH1 (112921412).
7,8-Dihydroneopterin 3'-triphosphate => 6-Pyruvoyltetrahydropterin. 7,8-Dihydroneopterin 3'-triphosphate <=> 6-Pyruvoyltetrahydropterin + Triphosphate (R04286, EC 4.2.3.12). Catalysed by 6-pyruvoyltetrahydropterin/6-carboxytetrahydropterin synthase: PTS (112925925).
6-Pyruvoyltetrahydropterin => Tetrahydrobiopterin. Tetrahydrobiopterin + 2 NADP+ <=> 6-Pyruvoyltetrahydropterin + 2 NADPH + 2 H+ (R08208, EC 1.1.1.153). Catalysed by sepiapterin reductase: SPR (112916746).
Menaquinol => 2,3-Epoxymenaquinone. 2,3-Epoxymenaquinone + Gla protein + H2O <=> Menaquinol + Gla protein precursor + CO2 + Oxygen (R09991, EC 4.1.1.90). Catalysed by vitamin K-dependent gamma-carboxylase: GGCX.
2,3-Epoxymenaquinone => Menaquinone. 2,3-Epoxymenaquinone + Dithiothreitol <=> Menaquinone + Oxidized dithiothreitol + H2O (R09992, EC 1.17.4.4). Catalysed by vitamin-K-epoxide reductase (warfarin-sensitive): VKORC1, VKORC1L1.
Menaquinone => Menaquinol. Menaquinone + H+ + NADH <=> Menaquinol + NAD+ (R02964, EC 1.6.5.2). Catalysed by NAD(P)H dehydrogenase (quinone): NQO1.
NAD+ => NADP+. ATP + NAD+ <=> ADP + NADP+ (R00104, EC 2.7.1.23). Catalysed by NAD+ kinase: NADK (112926167), NADK2 (112933496).
Dihydrofolate <=> Folate. Dihydrofolate + NAD+ <=> Folate + NADH + H+ (R02235, EC 1.5.1.3). Catalysed by dihydrofolate reductase: DHFR.
Folate => Tetrahydrofolate. Tetrahydrofolate + 2 NAD+ <=> Folate + 2 NADH + 2 H+ (R00937, EC 1.5.1.3). Catalysed by dihydrofolate reductase: DHFR.
Tetrahydrofolate <=> THF-L-glutamate. ATP + Tetrahydrofolate + L-Glutamate <=> ADP + Orthophosphate + THF-L-glutamate (R00942, EC 6.3.2.17). Catalysed by folylpolyglutamate synthase: FPGS.
Folate => Tetrahydrofolate. Tetrahydrofolate + 2 NADP+ <=> Folate + 2 NADPH + 2 H+ (R00940, EC 1.5.1.3). Catalysed by dihydrofolate reductase: DHFR.
Dihydrofolate <=> Folate. Dihydrofolate + NADP+ <=> Folate + NADPH + H+ (R02236, EC 1.5.1.3). Catalysed by dihydrofolate reductase: DHFR.
Enzyme N6-(dihydrolipoyl)lysine <=> Enzyme N6-(lipoyl)lysine. Enzyme N6-(dihydrolipoyl)lysine + NAD+ <=> Enzyme N6-(lipoyl)lysine + NADH + H+ (R07618, EC 1.8.1.4). Catalysed by dihydrolipoyl dehydrogenase: DLD (112908553).
beta-Carotene => Retinal. beta-Carotene + Oxygen <=> 2 Retinal (R00032, EC 1.13.11.63). Catalysed by beta-carotene 15,15'-dioxygenase: BCO1 (112911898).
Pyridoxal <=> Pyridoxal phosphate. Pyridoxal phosphate + H2O <=> Pyridoxal + Orthophosphate (R00173, EC 3.1.3.74). Catalysed by pyridoxal phosphatase: PDXP (112929147); pyridoxal phosphate phosphatase PHOSPHO2: PHOSPHO2 (112916429).
Pyridoxal <=> Pyridoxal phosphate. ATP + Pyridoxal <=> ADP + Pyridoxal phosphate (R00174, EC 2.7.1.35). Catalysed by pyridoxine kinase: PDXK (112909569).
L-Methionine => S-Adenosyl-L-methionine. Orthophosphate + Diphosphate + S-Adenosyl-L-methionine <=> ATP + L-Methionine + H2O (R00177, EC 2.5.1.6). Catalysed by S-adenosylmethionine synthetase: MAT2A (112916677), MAT1A (112924901), MAT2B (112926514).
Nicotinate => Nicotinate D-ribonucleotide. Nicotinate D-ribonucleotide + Diphosphate + ADP + Orthophosphate <=> Nicotinate + 5-Phospho-alpha-D-ribose 1-diphosphate + ATP + H2O + H+ (R01724, EC 6.3.4.21). Catalysed by nicotinate phosphoribosyltransferase: NAPRT (112911128).
Cob(I)alamin => Cobamide coenzyme. ATP + Cob(I)alamin <=> Triphosphate + Cobamide coenzyme (R01492, EC 2.5.1.17). Catalysed by cob(I)alamin adenosyltransferase: MMAB.
Pyridoxine <=> Pyridoxine phosphate. ATP + Pyridoxine <=> ADP + Pyridoxine phosphate (R01909, EC 2.7.1.35). Catalysed by pyridoxine kinase: PDXK.
Pyridoxine <=> Pyridoxine phosphate. Pyridoxine + Orthophosphate <=> Pyridoxine phosphate + H2O (R01911, EC 3.1.3.74). Catalysed by pyridoxal phosphatase: PDXP; pyridoxal phosphate phosphatase PHOSPHO2: PHOSPHO2.
Retinol <=> Retinal. Retinol + NAD+ <=> Retinal + NADH + H+ (R02124, EC 1.1.1.105). Catalysed by 17beta-estradiol 17-dehydrogenase / all-trans-retinol dehydrogenase (NAD+) / 3alpha(17beta)-hydroxysteroid dehydrogenase (NAD+): HSD17B6 (112922366); all-trans-retinol dehydrogenase (NAD+): SDR16C5 (112929554).
3-(4-Hydroxyphenyl)pyruvate => Homogentisate. 3-(4-Hydroxyphenyl)pyruvate + Oxygen <=> Homogentisate + CO2 (R02521, EC 1.13.11.27). Catalysed by 4-hydroxyphenylpyruvate dioxygenase: HPD (112935237).
L-Cysteine => [Enzyme]-S-sulfanylcysteine. [Enzyme]-cysteine + L-Cysteine <=> [Enzyme]-S-sulfanylcysteine + L-Alanine (R07460, EC 2.8.1.7). Catalysed by cysteine desulfurase: NFS1 (112928205).
Retinol <=> Retinal. Retinol + NADP+ <=> Retinal + NADPH + H+ (R08379, EC 1.1.1.300). Catalysed by short-chain dehydrogenase/reductase 3: DHRS3 (112929696); retinol dehydrogenase 11: RDH11 (112927195); retinol dehydrogenase 12: RDH12 (112927128); retinol dehydrogenase 13: RDH13 (112909346).
7,8-Dihydrobiopterin => Tetrahydrobiopterin. Tetrahydrobiopterin + NADP+ <=> 7,8-Dihydrobiopterin + NADPH + H+ (R11765, EC 1.5.1.3). Catalysed by dihydrofolate reductase: DHFR.
THF-polyglutamate <=> THF-polyglutamate. ATP + THF-polyglutamate(n) + L-Glutamate <=> ADP + Orthophosphate + THF-polyglutamate(n+1) (R04241, EC 6.3.2.17). Catalysed by folylpolyglutamate synthase: FPGS.
THF-polyglutamate => Tetrahydrofolate. THF-polyglutamate + (n-1) H2O <=> Tetrahydrofolate + (n-1) L-Glutamate (R04242, EC 3.4.19.9). Catalysed by gamma-glutamyl hydrolase: GGH (112929757).

Modules complete in this genome
Ubiquinone biosynthesis, eukaryotes, 4-hydroxybenzoate + polyprenyl-PP => ubiquinone (M00128)
Ascorbate biosynthesis, animals, glucose-1P => ascorbate (M00129)
Adenine ribonucleotide biosynthesis, IMP => ADP,ATP (M00049)
Pyrimidine ribonucleotide biosynthesis, UMP => UDP/UTP,CDP/CTP (M00052)
C1-unit interconversion, eukaryotes (M00141)
Glutathione biosynthesis, glutamate => glutathione (M00118)
Coenzyme A biosynthesis, pantothenate => CoA (M00120)
Heme biosynthesis, animals and fungi, glycine => heme (M00868)
Tetrahydrobiopterin biosynthesis, GTP => BH4 (M00842)
Lipoic acid biosynthesis, eukaryotes, octanoyl-ACP => dihydrolipoyl-H (M00882)
Lipoic acid biosynthesis, animals and bacteria, octanoyl-ACP => dihydrolipoyl-H => dihydrolipoyl-E2 (M00883)
Molybdenum cofactor biosynthesis, GTP => molybdenum cofactor (M00880)
NAD biosynthesis, tryptophan => quinolinate => NAD (M00912)
